Model Exported from COBRA Toolbox (hongzhonglu/yeast_GEM_multi_omics_analysis): Inositol phosphate metabolism (part 2 of 2)
Organism: Saccharomyces cerevisiae S288C
142 reactions and 15 genes.

76. PI 3-P phosphatase (1-18:0, 2-16:1), cell envelope (r_3114)
   H2O + 1-phosphatidyl-1D-myo-inositol 3-phosphate (1-18:0, 2-16:1) -> 2 H+ + 1-phosphatidyl-1D-myo-inositol (1-18:0, 2-16:1) + phosphate  (cytoplasm)
   Genes: INP52 or INP53
   Note: model.S(600,1788) curated (PR #222)

77. phosphatidylinositol 4-kinase (1-18:0, 2-16:1), cell envelope (r_2822)
   H+ + ATP + 1-phosphatidyl-1D-myo-inositol (1-18:0, 2-16:1) -> ADP + 1-phosphatidyl-1D-myo-inositol 4-phosphate (1-18:0, 2-16:1)  (cytoplasm)
   Genes: LSB6 or STT4
   Note: model.S(600,1506) curated (PR #222)

78. PI 4-P 5-kinase (1-18:0, 2-16:1), cell envelope (r_2870)
   H+ + ATP + 1-phosphatidyl-1D-myo-inositol 4-phosphate (1-18:0, 2-16:1) -> ADP + 1-phosphatidyl-1D-myo-inositol 4,5-bisphosphate (1-18:0, 2-16:1)  (cytoplasm)
   Genes: MSS4
   Note: model.S(600,1554) curated (PR #222)

79. PI 4,5-P2 phosphatase (1-18:0, 2-16:1), cell envelope (r_3194)
   1-phosphatidyl-1D-myo-inositol 4,5-bisphosphate (1-18:0, 2-16:1) + H2O -> 2 H+ + 1-phosphatidyl-1D-myo-inositol 4-phosphate (1-18:0, 2-16:1) + phosphate  (cytoplasm)
   Genes: INP51 or INP52 or INP53
   Note: model.S(600,1868) curated (PR #222)

80. PI 4-P phosphatase (1-18:0, 2-16:1), cell envelope (r_3146)
   1-phosphatidyl-1D-myo-inositol 4-phosphate (1-18:0, 2-16:1) + H2O -> 2 H+ + 1-phosphatidyl-1D-myo-inositol (1-18:0, 2-16:1) + phosphate  (cytoplasm)
   Genes: INP52 or INP53
   Note: model.S(600,1820) curated (PR #222)

81. PI 3,5-P2 phosphatase (1-18:1, 2-16:1), cell envelope (r_3179)
   H2O + 1-phosphatidyl-1D-myo-inositol 3,5-bisphosphate (1-18:1, 2-16:1) -> 2 H+ + phosphate + 1-phosphatidyl-1D-myo-inositol 3-phosphate (1-18:1, 2-16:1)  (cytoplasm)
   Genes: INP52 or INP53
   Note: model.S(600,1853) curated (PR #222)

82. PI 3-P phosphatase (1-18:1, 2-16:1), cell envelope (r_3115)
   H2O + 1-phosphatidyl-1D-myo-inositol 3-phosphate (1-18:1, 2-16:1) -> 2 H+ + 1-phosphatidyl-1D-myo-inositol (1-18:1, 2-16:1) + phosphate  (cytoplasm)
   Genes: INP52 or INP53
   Note: model.S(600,1789) curated (PR #222)

83. phosphatidylinositol 4-kinase (1-18:1, 2-16:1), cell envelope (r_2823)
   H+ + ATP + 1-phosphatidyl-1D-myo-inositol (1-18:1, 2-16:1) -> ADP + 1-phosphatidyl-1D-myo-inositol 4-phosphate (1-18:1, 2-16:1)  (cytoplasm)
   Genes: LSB6 or STT4
   Note: model.S(600,1507) curated (PR #222)

84. PI 4-P 5-kinase (1-18:1, 2-16:1), cell envelope (r_2871)
   H+ + ATP + 1-phosphatidyl-1D-myo-inositol 4-phosphate (1-18:1, 2-16:1) -> ADP + 1-phosphatidyl-1D-myo-inositol 4,5-bisphosphate (1-18:1, 2-16:1)  (cytoplasm)
   Genes: MSS4
   Note: model.S(600,1555) curated (PR #222)

85. PI 4,5-P2 phosphatase (1-18:1, 2-16:1), cell envelope (r_3195)
   1-phosphatidyl-1D-myo-inositol 4,5-bisphosphate (1-18:1, 2-16:1) + H2O -> 2 H+ + 1-phosphatidyl-1D-myo-inositol 4-phosphate (1-18:1, 2-16:1) + phosphate  (cytoplasm)
   Genes: INP51 or INP52 or INP53
   Note: model.S(600,1869) curated (PR #222)

86. PI 4-P phosphatase (1-18:1, 2-16:1), cell envelope (r_3147)
   1-phosphatidyl-1D-myo-inositol 4-phosphate (1-18:1, 2-16:1) + H2O -> 2 H+ + 1-phosphatidyl-1D-myo-inositol (1-18:1, 2-16:1) + phosphate  (cytoplasm)
   Genes: INP52 or INP53
   Note: model.S(600,1821) curated (PR #222)

87. PI 3,5-P2 phosphatase (1-16:0, 2-18:1), cell envelope (r_3180)
   H2O + 1-phosphatidyl-1D-myo-inositol 3,5-bisphosphate (1-16:0, 2-18:1) -> 2 H+ + phosphate + 1-phosphatidyl-1D-myo-inositol 3-phosphate (1-16:0, 2-18:1)  (cytoplasm)
   Genes: INP52 or INP53
   Note: model.S(600,1854) curated (PR #222)

88. PI 3-P phosphatase (1-16:0, 2-18:1), cell envelope (r_3116)
   H2O + 1-phosphatidyl-1D-myo-inositol 3-phosphate (1-16:0, 2-18:1) -> 2 H+ + 1-phosphatidyl-1D-myo-inositol (1-16:0, 2-18:1) + phosphate  (cytoplasm)
   Genes: INP52 or INP53
   Note: model.S(600,1790) curated (PR #222)

89. phosphatidylinositol 4-kinase (1-16:0, 2-18:1), cell envelope (r_2824)
   H+ + ATP + 1-phosphatidyl-1D-myo-inositol (1-16:0, 2-18:1) -> ADP + 1-phosphatidyl-1D-myo-inositol 4-phosphate (1-16:0, 2-18:1)  (cytoplasm)
   Genes: LSB6 or STT4
   Note: model.S(600,1508) curated (PR #222)

90. PI 4-P 5-kinase (1-16:0, 2-18:1), cell envelope (r_2872)
   H+ + ATP + 1-phosphatidyl-1D-myo-inositol 4-phosphate (1-16:0, 2-18:1) -> ADP + 1-phosphatidyl-1D-myo-inositol 4,5-bisphosphate (1-16:0, 2-18:1)  (cytoplasm)
   Genes: MSS4
   Note: model.S(600,1556) curated (PR #222)

91. PI 4,5-P2 phosphatase (1-16:0, 2-18:1), cell envelope (r_3196)
   1-phosphatidyl-1D-myo-inositol 4,5-bisphosphate (1-16:0, 2-18:1) + H2O -> 2 H+ + 1-phosphatidyl-1D-myo-inositol 4-phosphate (1-16:0, 2-18:1) + phosphate  (cytoplasm)
   Genes: INP51 or INP52 or INP53
   Note: model.S(600,1870) curated (PR #222)

92. PI 4-P phosphatase (1-16:0, 2-18:1), cell envelope (r_3148)
   1-phosphatidyl-1D-myo-inositol 4-phosphate (1-16:0, 2-18:1) + H2O -> 2 H+ + 1-phosphatidyl-1D-myo-inositol (1-16:0, 2-18:1) + phosphate  (cytoplasm)
   Genes: INP52 or INP53
   Note: model.S(600,1822) curated (PR #222)

93. PI 3,5-P2 phosphatase (1-16:1, 2-18:1), cell envelope (r_3181)
   H2O + 1-phosphatidyl-1D-myo-inositol 3,5-bisphosphate (1-16:1, 2-18:1) -> 2 H+ + phosphate + 1-phosphatidyl-1D-myo-inositol 3-phosphate (1-16:1, 2-18:1)  (cytoplasm)
   Genes: INP52 or INP53
   Note: model.S(600,1855) curated (PR #222)

94. PI 3-P phosphatase (1-16:1, 2-18:1), cell envelope (r_3117)
   H2O + 1-phosphatidyl-1D-myo-inositol 3-phosphate (1-16:1, 2-18:1) -> 2 H+ + 1-phosphatidyl-1D-myo-inositol (1-16:1, 2-18:1) + phosphate  (cytoplasm)
   Genes: INP52 or INP53
   Note: model.S(600,1791) curated (PR #222)

95. phosphatidylinositol 4-kinase (1-16:1, 2-18:1), cell envelope (r_2825)
   H+ + ATP + 1-phosphatidyl-1D-myo-inositol (1-16:1, 2-18:1) -> ADP + 1-phosphatidyl-1D-myo-inositol 4-phosphate (1-16:1, 2-18:1)  (cytoplasm)
   Genes: LSB6 or STT4
   Note: model.S(600,1509) curated (PR #222)

96. PI 4-P 5-kinase (1-16:1, 2-18:1), cell envelope (r_2873)
   H+ + ATP + 1-phosphatidyl-1D-myo-inositol 4-phosphate (1-16:1, 2-18:1) -> ADP + 1-phosphatidyl-1D-myo-inositol 4,5-bisphosphate (1-16:1, 2-18:1)  (cytoplasm)
   Genes: MSS4
   Note: model.S(600,1557) curated (PR #222)

97. PI 4,5-P2 phosphatase (1-16:1, 2-18:1), cell envelope (r_3197)
   1-phosphatidyl-1D-myo-inositol 4,5-bisphosphate (1-16:1, 2-18:1) + H2O -> 2 H+ + 1-phosphatidyl-1D-myo-inositol 4-phosphate (1-16:1, 2-18:1) + phosphate  (cytoplasm)
   Genes: INP51 or INP52 or INP53
   Note: model.S(600,1871) curated (PR #222)

98. PI 4-P phosphatase (1-16:1, 2-18:1), cell envelope (r_3149)
   1-phosphatidyl-1D-myo-inositol 4-phosphate (1-16:1, 2-18:1) + H2O -> 2 H+ + 1-phosphatidyl-1D-myo-inositol (1-16:1, 2-18:1) + phosphate  (cytoplasm)
   Genes: INP52 or INP53
   Note: model.S(600,1823) curated (PR #222)

99. PI 3,5-P2 phosphatase (1-18:0, 2-18:1), cell envelope (r_3182)
   H2O + 1-phosphatidyl-1D-myo-inositol 3,5-bisphosphate (1-18:0, 2-18:1) -> 2 H+ + phosphate + 1-phosphatidyl-1D-myo-inositol 3-phosphate (1-18:0, 2-18:1)  (cytoplasm)
   Genes: INP52 or INP53
   Note: model.S(600,1856) curated (PR #222)

100. PI 3-P phosphatase (1-18:0, 2-18:1), cell envelope (r_3118)
   H2O + 1-phosphatidyl-1D-myo-inositol 3-phosphate (1-18:0, 2-18:1) -> 2 H+ + 1-phosphatidyl-1D-myo-inositol (1-18:0, 2-18:1) + phosphate  (cytoplasm)
   Genes: INP52 or INP53
   Note: model.S(600,1792) curated (PR #222)

101. phosphatidylinositol 4-kinase (1-18:0, 2-18:1), cell envelope (r_2826)
   H+ + ATP + 1-phosphatidyl-1D-myo-inositol (1-18:0, 2-18:1) -> ADP + 1-phosphatidyl-1D-myo-inositol 4-phosphate (1-18:0, 2-18:1)  (cytoplasm)
   Genes: LSB6 or STT4
   Note: model.S(600,1510) curated (PR #222)

102. PI 4-P 5-kinase (1-18:0, 2-18:1), cell envelope (r_2874)
   H+ + ATP + 1-phosphatidyl-1D-myo-inositol 4-phosphate (1-18:0, 2-18:1) -> ADP + 1-phosphatidyl-1D-myo-inositol 4,5-bisphosphate (1-18:0, 2-18:1)  (cytoplasm)
   Genes: MSS4
   Note: model.S(600,1558) curated (PR #222)

103. PI 4,5-P2 phosphatase (1-18:0, 2-18:1), cell envelope (r_3198)
   1-phosphatidyl-1D-myo-inositol 4,5-bisphosphate (1-18:0, 2-18:1) + H2O -> 2 H+ + 1-phosphatidyl-1D-myo-inositol 4-phosphate (1-18:0, 2-18:1) + phosphate  (cytoplasm)
   Genes: INP51 or INP52 or INP53
   Note: model.S(600,1872) curated (PR #222)

104. PI 4-P phosphatase (1-18:0, 2-18:1), cell envelope (r_3150)
   1-phosphatidyl-1D-myo-inositol 4-phosphate (1-18:0, 2-18:1) + H2O -> 2 H+ + 1-phosphatidyl-1D-myo-inositol (1-18:0, 2-18:1) + phosphate  (cytoplasm)
   Genes: INP52 or INP53
   Note: model.S(600,1824) curated (PR #222)

105. PI 3,5-P2 phosphatase (1-18:1, 2-18:1), cell envelope (r_3183)
   H2O + 1-phosphatidyl-1D-myo-inositol 3,5-bisphosphate (1-18:1, 2-18:1) -> 2 H+ + phosphate + 1-phosphatidyl-1D-myo-inositol 3-phosphate (1-18:1, 2-18:1)  (cytoplasm)
   Genes: INP52 or INP53
   Note: model.S(600,1857) curated (PR #222)

106. PI 3-P phosphatase (1-18:1, 2-18:1), cell envelope (r_3119)
   H2O + 1-phosphatidyl-1D-myo-inositol 3-phosphate (1-18:1, 2-18:1) -> 2 H+ + 1-phosphatidyl-1D-myo-inositol (1-18:1, 2-18:1) + phosphate  (cytoplasm)
   Genes: INP52 or INP53
   Note: model.S(600,1793) curated (PR #222)

107. phosphatidylinositol 4-kinase (1-18:1, 2-18:1), cell envelope (r_2827)
   H+ + ATP + 1-phosphatidyl-1D-myo-inositol (1-18:1, 2-18:1) -> ADP + 1-phosphatidyl-1D-myo-inositol 4-phosphate (1-18:1, 2-18:1)  (cytoplasm)
   Genes: LSB6 or STT4
   Note: model.S(600,1511) curated (PR #222)

108. PI 4-P 5-kinase (1-18:1, 2-18:1), cell envelope (r_2875)
   H+ + ATP + 1-phosphatidyl-1D-myo-inositol 4-phosphate (1-18:1, 2-18:1) -> ADP + 1-phosphatidyl-1D-myo-inositol 4,5-bisphosphate (1-18:1, 2-18:1)  (cytoplasm)
   Genes: MSS4
   Note: model.S(600,1559) curated (PR #222)

109. PI 4,5-P2 phosphatase (1-18:1, 2-18:1), cell envelope (r_3199)
   1-phosphatidyl-1D-myo-inositol 4,5-bisphosphate (1-18:1, 2-18:1) + H2O -> 2 H+ + 1-phosphatidyl-1D-myo-inositol 4-phosphate (1-18:1, 2-18:1) + phosphate  (cytoplasm)
   Genes: INP51 or INP52 or INP53
   Note: model.S(600,1873) curated (PR #222)

110. PI 4-P phosphatase (1-18:1, 2-18:1), cell envelope (r_3151)
   1-phosphatidyl-1D-myo-inositol 4-phosphate (1-18:1, 2-18:1) + H2O -> 2 H+ + 1-phosphatidyl-1D-myo-inositol (1-18:1, 2-18:1) + phosphate  (cytoplasm)
   Genes: INP52 or INP53
   Note: model.S(600,1825) curated (PR #222)

111. PI 3,5-P2 phosphatase (1-16:0, 2-16:1), cytoplasm (r_3184)
   H2O + 1-phosphatidyl-1D-myo-inositol 3,5-bisphosphate (1-16:0, 2-16:1) -> 2 H+ + phosphate + 1-phosphatidyl-1D-myo-inositol 3-phosphate (1-16:0, 2-16:1)  (cytoplasm)
   Genes: INP52 or INP53
   Note: model.S(601,1858) curated (PR #222)

112. PI 3-P phosphatase (1-16:0, 2-16:1), cytoplasm (r_3120)
   H2O + 1-phosphatidyl-1D-myo-inositol 3-phosphate (1-16:0, 2-16:1) -> 2 H+ + phosphate + 1-phosphatidyl-1D-myo-inositol (1-16:0, 2-16:1)  (cytoplasm)
   Genes: YMR1 or INP52 or INP53
   Note: model.S(601,1794) curated (PR #222)

113. PI 3,5-P2 phosphatase (1-16:1, 2-16:1), cytoplasm (r_3185)
   H2O + 1-phosphatidyl-1D-myo-inositol 3,5-bisphosphate (1-16:1, 2-16:1) -> 2 H+ + phosphate + 1-phosphatidyl-1D-myo-inositol 3-phosphate (1-16:1, 2-16:1)  (cytoplasm)
   Genes: INP52 or INP53
   Note: model.S(601,1859) curated (PR #222)

114. PI 3-P phosphatase (1-16:1, 2-16:1), cytoplasm (r_3121)
   H2O + 1-phosphatidyl-1D-myo-inositol 3-phosphate (1-16:1, 2-16:1) -> 2 H+ + phosphate + 1-phosphatidyl-1D-myo-inositol (1-16:1, 2-16:1)  (cytoplasm)
   Genes: YMR1 or INP52 or INP53
   Note: model.S(601,1795) curated (PR #222)

115. PI 3,5-P2 phosphatase (1-18:0, 2-16:1), cytoplasm (r_3186)
   H2O + 1-phosphatidyl-1D-myo-inositol 3,5-bisphosphate (1-18:0, 2-16:1) -> 2 H+ + phosphate + 1-phosphatidyl-1D-myo-inositol 3-phosphate (1-18:0, 2-16:1)  (cytoplasm)
   Genes: INP52 or INP53
   Note: model.S(601,1860) curated (PR #222)

116. PI 3-P phosphatase (1-18:0, 2-16:1), cytoplasm (r_3122)
   H2O + 1-phosphatidyl-1D-myo-inositol 3-phosphate (1-18:0, 2-16:1) -> 2 H+ + phosphate + 1-phosphatidyl-1D-myo-inositol (1-18:0, 2-16:1)  (cytoplasm)
   Genes: YMR1 or INP52 or INP53
   Note: model.S(601,1796) curated (PR #222)

117. PI 3,5-P2 phosphatase (1-18:1, 2-16:1), cytoplasm (r_3187)
   H2O + 1-phosphatidyl-1D-myo-inositol 3,5-bisphosphate (1-18:1, 2-16:1) -> 2 H+ + phosphate + 1-phosphatidyl-1D-myo-inositol 3-phosphate (1-18:1, 2-16:1)  (cytoplasm)
   Genes: INP52 or INP53
   Note: model.S(601,1861) curated (PR #222)

118. PI 3-P phosphatase (1-18:1, 2-16:1), cytoplasm (r_3123)
   H2O + 1-phosphatidyl-1D-myo-inositol 3-phosphate (1-18:1, 2-16:1) -> 2 H+ + phosphate + 1-phosphatidyl-1D-myo-inositol (1-18:1, 2-16:1)  (cytoplasm)
   Genes: YMR1 or INP52 or INP53
   Note: model.S(601,1797) curated (PR #222)

119. PI 3,5-P2 phosphatase (1-16:0, 2-18:1), cytoplasm (r_3188)
   H2O + 1-phosphatidyl-1D-myo-inositol 3,5-bisphosphate (1-16:0, 2-18:1) -> 2 H+ + phosphate + 1-phosphatidyl-1D-myo-inositol 3-phosphate (1-16:0, 2-18:1)  (cytoplasm)
   Genes: INP52 or INP53
   Note: model.S(601,1862) curated (PR #222)

120. PI 3-P phosphatase (1-16:0, 2-18:1), cytoplasm (r_3124)
   H2O + 1-phosphatidyl-1D-myo-inositol 3-phosphate (1-16:0, 2-18:1) -> 2 H+ + phosphate + 1-phosphatidyl-1D-myo-inositol (1-16:0, 2-18:1)  (cytoplasm)
   Genes: YMR1 or INP52 or INP53
   Note: model.S(601,1798) curated (PR #222)

121. PI 3,5-P2 phosphatase (1-16:1, 2-18:1), cytoplasm (r_3189)
   H2O + 1-phosphatidyl-1D-myo-inositol 3,5-bisphosphate (1-16:1, 2-18:1) -> 2 H+ + phosphate + 1-phosphatidyl-1D-myo-inositol 3-phosphate (1-16:1, 2-18:1)  (cytoplasm)
   Genes: INP52 or INP53
   Note: model.S(601,1863) curated (PR #222)

122. PI 3-P phosphatase (1-16:1, 2-18:1), cytoplasm (r_3125)
   H2O + 1-phosphatidyl-1D-myo-inositol 3-phosphate (1-16:1, 2-18:1) -> 2 H+ + phosphate + 1-phosphatidyl-1D-myo-inositol (1-16:1, 2-18:1)  (cytoplasm)
   Genes: YMR1 or INP52 or INP53
   Note: model.S(601,1799) curated (PR #222)

123. PI 3,5-P2 phosphatase (1-18:0, 2-18:1), cytoplasm (r_3190)
   H2O + 1-phosphatidyl-1D-myo-inositol 3,5-bisphosphate (1-18:0, 2-18:1) -> 2 H+ + phosphate + 1-phosphatidyl-1D-myo-inositol 3-phosphate (1-18:0, 2-18:1)  (cytoplasm)
   Genes: INP52 or INP53
   Note: model.S(601,1864) curated (PR #222)

124. PI 3-P phosphatase (1-18:0, 2-18:1), cytoplasm (r_3126)
   H2O + 1-phosphatidyl-1D-myo-inositol 3-phosphate (1-18:0, 2-18:1) -> 2 H+ + phosphate + 1-phosphatidyl-1D-myo-inositol (1-18:0, 2-18:1)  (cytoplasm)
   Genes: YMR1 or INP52 or INP53
   Note: model.S(601,1800) curated (PR #222)

125. PI 3,5-P2 phosphatase (1-18:1, 2-18:1), cytoplasm (r_3191)
   H2O + 1-phosphatidyl-1D-myo-inositol 3,5-bisphosphate (1-18:1, 2-18:1) -> 2 H+ + phosphate + 1-phosphatidyl-1D-myo-inositol 3-phosphate (1-18:1, 2-18:1)  (cytoplasm)
   Genes: INP52 or INP53
   Note: model.S(601,1865) curated (PR #222)

126. PI 3-P phosphatase (1-18:1, 2-18:1), cytoplasm (r_3127)
   H2O + 1-phosphatidyl-1D-myo-inositol 3-phosphate (1-18:1, 2-18:1) -> 2 H+ + phosphate + 1-phosphatidyl-1D-myo-inositol (1-18:1, 2-18:1)  (cytoplasm)
   Genes: YMR1 or INP52 or INP53
   Note: model.S(601,1801) curated (PR #222)

127. PI 4,5-P2 phosphatase (1-16:0, 2-16:1), cytoplasm (r_3200)
   H2O + 1-phosphatidyl-1D-myo-inositol 4,5-bisphosphate (1-16:0, 2-16:1) -> 2 H+ + phosphate + 1-phosphatidyl-1D-myo-inositol 4-phosphate (1-16:0, 2-16:1)  (cytoplasm)
   Genes: INP51 or INP52 or INP53
   Note: model.S(601,1874) curated (PR #222)

128. PI 4-P phosphatase (1-16:0, 2-16:1), cytoplasm (r_3152)
   H2O + 1-phosphatidyl-1D-myo-inositol 4-phosphate (1-16:0, 2-16:1) -> 2 H+ + phosphate + 1-phosphatidyl-1D-myo-inositol (1-16:0, 2-16:1)  (cytoplasm)
   Genes: INP52 or INP53
   Note: model.S(601,1826) curated (PR #222)

129. PI 4,5-P2 phosphatase (1-16:1, 2-16:1), cytoplasm (r_3201)
   H2O + 1-phosphatidyl-1D-myo-inositol 4,5-bisphosphate (1-16:1, 2-16:1) -> 2 H+ + phosphate + 1-phosphatidyl-1D-myo-inositol 4-phosphate (1-16:1, 2-16:1)  (cytoplasm)
   Genes: INP51 or INP52 or INP53
   Note: model.S(601,1875) curated (PR #222)

130. PI 4-P phosphatase (1-16:1, 2-16:1), cytoplasm (r_3153)
   H2O + 1-phosphatidyl-1D-myo-inositol 4-phosphate (1-16:1, 2-16:1) -> 2 H+ + phosphate + 1-phosphatidyl-1D-myo-inositol (1-16:1, 2-16:1)  (cytoplasm)
   Genes: INP52 or INP53
   Note: model.S(601,1827) curated (PR #222)

131. PI 4,5-P2 phosphatase (1-18:0, 2-16:1), cytoplasm (r_3202)
   H2O + 1-phosphatidyl-1D-myo-inositol 4,5-bisphosphate (1-18:0, 2-16:1) -> 2 H+ + phosphate + 1-phosphatidyl-1D-myo-inositol 4-phosphate (1-18:0, 2-16:1)  (cytoplasm)
   Genes: INP51 or INP52 or INP53
   Note: model.S(601,1876) curated (PR #222)

132. PI 4-P phosphatase (1-18:0, 2-16:1), cytoplasm (r_3154)
   H2O + 1-phosphatidyl-1D-myo-inositol 4-phosphate (1-18:0, 2-16:1) -> 2 H+ + phosphate + 1-phosphatidyl-1D-myo-inositol (1-18:0, 2-16:1)  (cytoplasm)
   Genes: INP52 or INP53
   Note: model.S(601,1828) curated (PR #222)

133. PI 4,5-P2 phosphatase (1-18:1, 2-16:1), cytoplasm (r_3203)
   H2O + 1-phosphatidyl-1D-myo-inositol 4,5-bisphosphate (1-18:1, 2-16:1) -> 2 H+ + phosphate + 1-phosphatidyl-1D-myo-inositol 4-phosphate (1-18:1, 2-16:1)  (cytoplasm)
   Genes: INP51 or INP52 or INP53
   Note: model.S(601,1877) curated (PR #222)

134. PI 4-P phosphatase (1-18:1, 2-16:1), cytoplasm (r_3155)
   H2O + 1-phosphatidyl-1D-myo-inositol 4-phosphate (1-18:1, 2-16:1) -> 2 H+ + phosphate + 1-phosphatidyl-1D-myo-inositol (1-18:1, 2-16:1)  (cytoplasm)
   Genes: INP52 or INP53
   Note: model.S(601,1829) curated (PR #222)

135. PI 4,5-P2 phosphatase (1-16:0, 2-18:1), cytoplasm (r_3204)
   H2O + 1-phosphatidyl-1D-myo-inositol 4,5-bisphosphate (1-16:0, 2-18:1) -> 2 H+ + phosphate + 1-phosphatidyl-1D-myo-inositol 4-phosphate (1-16:0, 2-18:1)  (cytoplasm)
   Genes: INP51 or INP52 or INP53
   Note: model.S(601,1878) curated (PR #222)

136. PI 4-P phosphatase (1-16:0, 2-18:1), cytoplasm (r_3156)
   H2O + 1-phosphatidyl-1D-myo-inositol 4-phosphate (1-16:0, 2-18:1) -> 2 H+ + phosphate + 1-phosphatidyl-1D-myo-inositol (1-16:0, 2-18:1)  (cytoplasm)
   Genes: INP52 or INP53
   Note: model.S(601,1830) curated (PR #222)

137. PI 4,5-P2 phosphatase (1-16:1, 2-18:1), cytoplasm (r_3205)
   H2O + 1-phosphatidyl-1D-myo-inositol 4,5-bisphosphate (1-16:1, 2-18:1) -> 2 H+ + phosphate + 1-phosphatidyl-1D-myo-inositol 4-phosphate (1-16:1, 2-18:1)  (cytoplasm)
   Genes: INP51 or INP52 or INP53
   Note: model.S(601,1879) curated (PR #222)

138. PI 4-P phosphatase (1-16:1, 2-18:1), cytoplasm (r_3157)
   H2O + 1-phosphatidyl-1D-myo-inositol 4-phosphate (1-16:1, 2-18:1) -> 2 H+ + phosphate + 1-phosphatidyl-1D-myo-inositol (1-16:1, 2-18:1)  (cytoplasm)
   Genes: INP52 or INP53
   Note: model.S(601,1831) curated (PR #222)

139. PI 4,5-P2 phosphatase (1-18:0, 2-18:1), cytoplasm (r_3206)
   H2O + 1-phosphatidyl-1D-myo-inositol 4,5-bisphosphate (1-18:0, 2-18:1) -> 2 H+ + phosphate + 1-phosphatidyl-1D-myo-inositol 4-phosphate (1-18:0, 2-18:1)  (cytoplasm)
   Genes: INP51 or INP52 or INP53
   Note: model.S(601,1880) curated (PR #222)

140. PI 4-P phosphatase (1-18:0, 2-18:1), cytoplasm (r_3158)
   H2O + 1-phosphatidyl-1D-myo-inositol 4-phosphate (1-18:0, 2-18:1) -> 2 H+ + phosphate + 1-phosphatidyl-1D-myo-inositol (1-18:0, 2-18:1)  (cytoplasm)
   Genes: INP52 or INP53
   Note: model.S(601,1832) curated (PR #222)

141. PI 4,5-P2 phosphatase (1-18:1, 2-18:1), cytoplasm (r_3207)
   H2O + 1-phosphatidyl-1D-myo-inositol 4,5-bisphosphate (1-18:1, 2-18:1) -> 2 H+ + phosphate + 1-phosphatidyl-1D-myo-inositol 4-phosphate (1-18:1, 2-18:1)  (cytoplasm)
   Genes: INP51 or INP52 or INP53
   Note: model.S(601,1881) curated (PR #222)

142. PI 4-P phosphatase (1-18:1, 2-18:1), cytoplasm (r_3159)
   H2O + 1-phosphatidyl-1D-myo-inositol 4-phosphate (1-18:1, 2-18:1) -> 2 H+ + phosphate + 1-phosphatidyl-1D-myo-inositol (1-18:1, 2-18:1)  (cytoplasm)
   Genes: INP52 or INP53
   Note: model.S(601,1833) curated (PR #222)